One subsystem of B_producta (DriesClose/Validation-PaRMMoSaHN), a genome-scale metabolic model of an organism or community that the file does not name: 3 reactions and 3 genes.

1. 4-hydroxybutanoyl-CoA hydro-lyase, EC 4.2.1.120
   4-Hydroxybutyryl-CoA → H2O + 3-Butenoyl-CoA  (cytosol)
   Genes: OCPOBL_18990

2. succinate-semialdehyde:NADP+ oxidoreductase (CoA-acylating), EC 1.2.1.76
   H+ + NADPH + Succinyl-CoA ⇌ NADP + CoA + 4-Oxobutanoate  (cytosol)
   Genes: OCPOBL_06535 or OCPOBL_15640

3. 4-hydroxybutanoyl-CoA dehydratase, EC 4.2.1.120
   4-Hydroxybutyryl-CoA → H2O + Crotonyl-CoA  (cytosol)
   Genes: OCPOBL_18990

Genes: OCPOBL_18990, OCPOBL_06535, OCPOBL_15640

Subsystem: crotonyl-CoA/ethylmalonyl-CoA/hydroxybutyryl-CoA cycle (engineered)